# Cardiolipin Biosynthesis CL(18:1(11Z)/20:0/22:1(13Z)/22:1(13Z)) (SMP0099679, PW100702)

Organism: Drosophila melanogaster
Category: Metabolite Pathway / Metabolic

## Description
Cardiolipin (CL) is an important component of the inner mitochondrial membrane where it constitutes about 20% of the total lipid composition. It is essential for the optimal function of numerous enzymes that are involved in mitochondrial energy metabolism (Wikipedia). Cardiolipin biosynthesis occurs mainly in the mitochondria, but there also exists an alternative synthesis route for CDP-diacylglycerol that takes place in the endoplasmic reticulum. This second route may supplement this pathway. All membrane-localized enzymes are coloured dark green in the image. First, dihydroxyacetone phosphate (or glycerone phosphate) from glycolysis is used by the cytosolic enzyme glycerol-3-phosphate dehydrogenase [NAD(+)] to synthesize sn-glycerol 3-phosphate. Second, the mitochondrial outer membrane enzyme glycerol-3-phosphate acyltransferase esterifies an acyl-group to the sn-1 position of sn-glycerol 3-phosphate to form 1-acyl-sn-glycerol 3-phosphate (lysophosphatidic acid or LPA). Third, the enzyme 1-acyl-sn-glycerol-3-phosphate acyltransferase converts LPA into phosphatidic acid (PA or 1,2-diacyl-sn-glycerol 3-phosphate) by esterifying an acyl-group to the sn-2 position of the glycerol backbone. PA is then transferred to the inner mitochondrial membrane to continue cardiolipin synthesis. Fourth, magnesium-dependent phosphatidate cytidylyltransferase catalyzes the conversion of PA into CDP-diacylglycerol. Fifth, CDP-diacylglycerol--glycerol-3-phosphate 3-phosphatidyltransferase synthesizes phosphatidylglycerophosphate (PGP). Sixth, phosphatidylglycerophosphatase and protein-tyrosine phosphatase dephosphorylates PGP to form phosphatidylglycerol (PG). Last, cardiolipin synthase catalyzes the synthesis of cardiolipin by transferring a phosphatidyl group from a second CDP-diacylglycerol to PG. It requires a divalent metal cation cofactor.

## Steps
1. NADH + Dihydroxyacetone phosphate + Hydrogen Ion => NAD + Glycerol 3-phosphate; catalyst: Glycerol-3-phosphate dehydrogenase [NAD(+)], cytoplasmic (Gpdh)
2. Glycerol 3-phosphate + cis-Vaccenoyl-CoA => Coenzyme A + LPA(18:1(11Z)/0:0); catalyst: BcDNA.GH07066 (mino)
3. Eicosanoyl-CoA + LPA(18:1(11Z)/0:0) => Coenzyme A + PA(18:1(11Z)/20:0); catalyst: 1-acyl-sn-glycerol-3-phosphate acyltransferase (Agpat1)
4. Transport: PA(18:1(11Z)/20:0) [Mitochondrial Outer Membrane] => PA(18:1(11Z)/20:0) [Mitochondrial Inner Membrane]
5. Cytidine triphosphate + PA(18:1(11Z)/20:0) => Pyrophosphate + CDP-DG(18:1(11Z)/20:0); catalyst: Phosphatidate cytidylyltransferase (CdsA-RA); EC 2.7.7.41
6. CDP-DG(18:1(11Z)/20:0) + Glycerol 3-phosphate => Cytidine monophosphate + PGP(18:1(11Z)/20:0); catalyst: CDP-diacylglycerol--glycerol-3-phosphate 3-phosphatidyltransferase (PL D); EC 2.7.8.5
7. Water + PGP(18:1(11Z)/20:0) => PG(18:1(11Z)/20:0) + Phosphate; catalyst: Phosphatidylglycerophosphatase and protein-tyrosine phosphatase 1 (PTPMT1)
8. PG(18:1(11Z)/20:0) + CDP-DG(22:1(13Z)/22:1(13Z)) => Cytidine monophosphate + CL(18:1(11Z)/20:0/22:1(13Z)/22:1(13Z)); catalyst: Probable cardiolipin synthase (CMP-forming) (CLS)

## Linked pathways
Glycolysis via Dihydroxyacetone phosphate

## Proteins
Phosphatidate cytidylyltransferase (CdsA-RA, B6IDT4); BcDNA.GH07066 (mino, Q9Y137); 1-acyl-sn-glycerol-3-phosphate acyltransferase (Agpat1, Q9VYJ4); Glycerol-3-phosphate dehydrogenase [NAD(+)], cytoplasmic (Gpdh, Q9VML0); CDP-diacylglycerol--glycerol-3-phosphate 3-phosphatidyltransferase (PL D, Q9VE36); Phosphatidylglycerophosphatase and protein-tyrosine phosphatase 1 (PTPMT1, Q9VCI6); Probable cardiolipin synthase (CMP-forming) (CLS, Q9VBN4)

## Metabolites
CDP-DG(18:1(11Z)/20:0); CDP-DG(22:1(13Z)/22:1(13Z)); CL(18:1(11Z)/20:0/22:1(13Z)/22:1(13Z)); Coenzyme A; Cytidine monophosphate; Cytidine triphosphate; Dihydroxyacetone phosphate; Eicosanoyl-CoA; Glycerol 3-phosphate; Hydrogen Ion; LPA(18:1(11Z)/0:0); NAD; NADH; PA(18:1(11Z)/20:0); PG(18:1(11Z)/20:0); PGP(18:1(11Z)/20:0); Phosphate; Pyrophosphate; Water; cis-Vaccenoyl-CoA

## References
PMID 21676256, PMID 22409430, PMID 21985965, PMID 10731132, PMID 12537568, PMID 12537572